213.62 (emmamglass/PATHGENN): Transport
Organism: Helicobacter cinaedi
47 reactions.
The model file names no subsystems; reactions are grouped by the subsystem or pathway that their identifiers have in BiGG, VMH, KEGG or MetaCyc, so a group may be only a fragment of its pathway.

1. Sulfite Reductase (methylmenaquinone) (rxn13746_c)
   Sulfite [extracellular] + 3 methymenaquinol 7 [extracellular] ⇌ 3 methylmenaquinone 7 [cytosol] + 3 H2O [cytosol] + H2S [cytosol]

2. Tetrathionate Reductase (rxn13752_c)
   Tetrathionate [extracellular] + methymenaquinol 7 [extracellular] ⇌ 2 H2S2O3 [cytosol] + methylmenaquinone 7 [cytosol]

3. Riboflavin permease (rxn05224_c)
   Riboflavin [extracellular] ⇌ Riboflavin [cytosol]

4. manganese transport in via permease (no H+) (rxn08947_c)
   Mn2+ [extracellular] ⇌ Mn2+ [cytosol]

5. Cotransport of L-phenylalanine and H+ (rxn40745_c)
   2 L-Phenylalanine [extracellular] + 2 H+ [extracellular] ⇌ 2 L-Phenylalanine [cytosol] + 2 H+ [cytosol]

6. Mannose-6-phosphate transport via phosphate antiport (periplasm) (rxn08879_c)
   2 Phosphate [extracellular] + D-mannose-6-phosphate [extracellular] ⇌ 2 Phosphate [cytosol] + D-mannose-6-phosphate [cytosol]

7. MAN6P transport in/out via proton symport (rxn05676_c)
   D-mannose-6-phosphate [extracellular] + H+ [extracellular] ⇌ H+ [cytosol] + D-mannose-6-phosphate [cytosol]

8. tryptophan uptake (rxn05222_c)
   L-Tryptophan [extracellular] ⇌ L-Tryptophan [cytosol]

9. Light_rxn_2 (rxn31585_c)
   3 ADP [cytosol] + 3 Phosphate [extracellular] + 14 H+ [extracellular] ⇌ 3 H2O [cytosol] + 3 ATP [cytosol] + 11 H+ [cytosol]

10. Mg2+-Importing Atpase (rxn08924_c), EC 3.6.3.2, 7.2.2.m
   H2O [extracellular] + Mg [extracellular] + ATP [cytosol] → ADP [cytosol] + Phosphate [cytosol] + H+ [cytosol] + Mg [cytosol]

11. JM_Cre_733 (rxn34088_c)
   Oxaloacetate [extracellular] + Citrate [extracellular] + H+ [extracellular] ⇌ Oxaloacetate [cytosol] + H+ [cytosol] + Citrate [cytosol]

12. Nicotinamide Transport (rxn10867_c)
   Nicotinamide [extracellular] ⇌ Nicotinamide [cytosol]

13. TRANS-RXN-227.cm (rxn29082_c)
   Citrulline [extracellular] ⇌ Citrulline [cytosol]

14. Fructose transport via PEP:Pyr PTS (f6p generating) (periplasm) (rxn08535_c)
   Phosphoenolpyruvate [cytosol] + D-Fructose [extracellular] → Pyruvate [cytosol] + D-fructose-6-phosphate [cytosol]

15. Oxaloacetate Decarboxylase (na pump) (rxn30509_c)
   Oxaloacetate [extracellular] + H+ [extracellular] + 2 Na+ [extracellular] ⇌ CO2 [cytosol] + Pyruvate [cytosol] + 2 Na+ [cytosol]

16. Rxnbwi-115367.Ce (rxn05166_c)
   Co2+ [extracellular] + H2O [extracellular] + ATP [cytosol] ⇌ ADP [cytosol] + Phosphate [cytosol] + H+ [cytosol] + Co2+ [cytosol]

17. L-tyrosine transport via diffusion (extracellular to periplasm) (rxn09339_c)
   L-Tyrosine [extracellular] ⇌ L-Tyrosine [cytosol]

18. Cotransport of L-leucine and H+ (rxn46214_c)
   2 L-Leucine [extracellular] + 2 H+ [extracellular] ⇌ 2 H+ [cytosol] + 2 L-Leucine [cytosol]

19. Oxalate transport via proton symport (rxn12615_c)
   Oxalate [extracellular] + 2 H+ [extracellular] ⇌ Oxalate [cytosol] + 2 H+ [cytosol]

20. Folate Transport (Plasma Membrane) (rxn29888_c)
   Folate [extracellular] ⇌ Folate [cytosol]

21. calcium / sodium antiporter (1:1) (rxn08188_c)
   Ca2+ [extracellular] + Na+ [extracellular] ⇌ Ca2+ [cytosol] + Na+ [cytosol]

22. Chloride/Proton Antiport (rxn08233_c)
   2 Cl- [extracellular] + H+ [extracellular] ⇌ H+ [cytosol] + 2 Cl- [cytosol]

23. Pyridoxine active transporter (COG3601_c)
   H2O [cytosol] + ATP [cytosol] + Pyridoxol [extracellular] → ADP [cytosol] + Phosphate [cytosol] + H+ [cytosol] + Pyridoxol [cytosol]

24. Cotransport of L-cysteine and H+ (rxn47074_c)
   2 H+ [extracellular] + 2 L-Cysteine [extracellular] ⇌ 2 H+ [cytosol] + 2 L-Cysteine [cytosol]

25. Light_rxn_1 (rxn31584_c)
   2 NADPH [cytosol] + O2 [cytosol] + 14 H+ [cytosol] → 2 H2O [extracellular] + 2 NADP [cytosol] + 12 H+ [extracellular]

26. Nonpolar-Amino-Acid-Transporting Atpase (rxn05168_c), EC 3.6.3.22
   L-Valine [extracellular] + H2O [extracellular] + ATP [cytosol] → ADP [cytosol] + Phosphate [cytosol] + H+ [cytosol] + L-Valine [cytosol]

27. Biotin ABC transporter (rxn05223_c)
   BIOT [extracellular] + H2O [extracellular] + ATP [cytosol] → ADP [cytosol] + Phosphate [cytosol] + H+ [cytosol] + BIOT [cytosol]

28. Cotransport of L-histidine and H+ (rxn44825_c)
   2 H+ [extracellular] + 2 L-Histidine [extracellular] ⇌ 2 H+ [cytosol] + 2 L-Histidine [cytosol]

29. Pantothenate sodium symporter (periplasm) (rxn09165_c)
   PAN [extracellular] + Na+ [extracellular] ⇌ PAN [cytosol] + Na+ [cytosol]

30. - (rxn32502_c)
   L-Glutamate [extracellular] + L-Proline [extracellular] ⇌ L-Glutamate [cytosol] + L-Proline [cytosol]

31. aspartate-glutamate peroxisomal shuttle (rxn09865_c)
   L-Glutamate [extracellular] + L-Aspartate [extracellular] ⇌ L-Glutamate [cytosol] + L-Aspartate [cytosol]

32. Thiamine transport via diffusion (extracellular to periplasm) (rxn09300_c)
   Thiamin [extracellular] ⇌ Thiamin [cytosol]

33. deoxyadenosine transport via diffusion (extracellular to periplasm) (rxn08293_c)
   Deoxyadenosine [extracellular] ⇌ Deoxyadenosine [cytosol]

34. guanosine transport via diffusion (extracellular to periplasm) (rxn08672_c)
   Guanosine [extracellular] ⇌ Guanosine [cytosol]

35. ACH1-RXN.ce (rxn19034_c)
   Choline [extracellular] + Na+ [extracellular] ⇌ Choline [cytosol] + Na+ [cytosol]

36. sulfate transport exchange via proton symport (rxn10604_c)
   H+ [extracellular] + Sulfite [extracellular] ⇌ H+ [cytosol] + Sulfite [cytosol]

37. deoxycytidine transport via diffusion (extracellular to periplasm) (rxn08317_c)
   Deoxycytidine [extracellular] ⇌ Deoxycytidine [cytosol]

38. Cotransport of L-methionine and H+ (rxn47471_c)
   2 L-Methionine [extracellular] + 2 H+ [extracellular] ⇌ 2 L-Methionine [cytosol] + 2 H+ [cytosol]

39. sodium independent glutamine/arginine exchange (rxn27379_c)
   L-Arginine [extracellular] + L-Glutamine [extracellular] ⇌ L-Arginine [cytosol] + L-Glutamine [cytosol]

40. Cotransport of L-glycine and H+ (rxn42058_c)
   2 Glycine [extracellular] + 2 H+ [extracellular] ⇌ 2 Glycine [cytosol] + 2 H+ [cytosol]

41. Cotransport of L-serine and H+ (rxn42988_c)
   2 L-Serine [extracellular] + 2 H+ [extracellular] ⇌ 2 L-Serine [cytosol] + 2 H+ [cytosol]

42. Trans-Rxnbwi-115637.Ce.Maizeexp.Asn_Asn (rxn05508_c)
   H+ [extracellular] + L-Asparagine [extracellular] ⇌ H+ [cytosol] + L-Asparagine [cytosol]

43. D-Glucose Transport Via Pep:Pyr Pts (rxn05226_c)
   D-Glucose [extracellular] + Phosphoenolpyruvate [cytosol] → Pyruvate [cytosol] + D-glucose-6-phosphate [cytosol]

44. Trans-Rxnbwi-115637.Ce.Maizeexp.Thr_Thr (rxn05300_c)
   H+ [extracellular] + L-Threonine [extracellular] ⇌ H+ [cytosol] + L-Threonine [cytosol]

45. Atp Phosphohydrolase (Polar-Amino-Acid-Importing) (rxn05151_c), EC 3.6.3.21
   L-Lysine [extracellular] + H2O [extracellular] + ATP [cytosol] → ADP [cytosol] + Phosphate [cytosol] + L-Lysine [cytosol] + H+ [cytosol]

46. Nonpolar-Amino-Acid-Transporting Atpase (rxn05179_c), EC 3.6.3.22
   L-Isoleucine [extracellular] + H2O [extracellular] + ATP [cytosol] → ADP [cytosol] + Phosphate [cytosol] + H+ [cytosol] + L-Isoleucine [cytosol]

47. Cotransport of L-alanine and H+ (rxn47859_c)
   2 L-Alanine [extracellular] + 2 H+ [extracellular] ⇌ 2 L-Alanine [cytosol] + 2 H+ [cytosol]